Degradation of aromatic compounds - Sinorhizobium meliloti RMO17
KEGG pathway smer01220
Organism: Sinorhizobium meliloti RMO17 (Prokaryotes > Bacteria > Alphaproteobacteria > Sinorhizobium)
Genes are placed on KEGG's reference pathway by orthology. The organism may not use every step.
Class: Pathway map

Reactions
Catechol => 2-Hydroxymuconate semialdehyde. Catechol + Oxygen <=> 2-Hydroxymuconate semialdehyde (R00816, EC 1.13.11.2). Catalysed by catechol 2,3-dioxygenase: DU99_05090.
2-Hydroxymuconate <=> gamma-Oxalocrotonate (R03966, EC 5.3.2.6). Catalysed by 4-oxalocrotonate tautomerase: DU99_10695, DU99_22890, DU99_32320.
4-Methylcatechol => 2-Hydroxy-5-methyl-cis,cis-muconic semialdehyde. 4-Methylcatechol + Oxygen <=> 2-Hydroxy-5-methyl-cis,cis-muconic semialdehyde (R05295, EC 1.13.11.2). Catalysed by catechol 2,3-dioxygenase: DU99_05090.
2-Hydroxy-5-methyl-cis,cis-muconate <=> 2-Oxo-5-methyl-cis-muconate (R05389, EC 5.3.2.6). Catalysed by 4-oxalocrotonate tautomerase: DU99_10695, DU99_22890, DU99_32320.
trans-Cinnamate => cis-3-(3-Carboxyethenyl)-3,5-cyclohexadiene-1,2-diol. trans-Cinnamate + Oxygen + NADH + H+ <=> cis-3-(3-Carboxyethenyl)-3,5-cyclohexadiene-1,2-diol + NAD+ (R06783, EC 1.14.12.19). Catalysed by 3-phenylpropionate/trans-cinnamate dioxygenase ferredoxin reductase component: DU99_04080, DU99_14025, DU99_14045, DU99_24445, DU99_30405; 3-phenylpropionate/trans-cinnamate dioxygenase ferredoxin component: DU99_14040, DU99_24435, DU99_30410.
4-Methylbenzyl alcohol => p-Tolualdehyde. 4-Methylbenzyl alcohol + NAD+ <=> p-Tolualdehyde + NADH + H+ (R05282, EC 1.1.1.90). Catalysed by aryl-alcohol dehydrogenase: DU99_18625.
2-Methylbenzyl alcohol => 2-Methylbenzaldehyde. 2-Methylbenzyl alcohol + NAD+ <=> 2-Methylbenzaldehyde + NADH + H+ (R05348, EC 1.1.1.90). Catalysed by aryl-alcohol dehydrogenase: DU99_18625.
3-Methylbenzyl alcohol => 3-Methylbenzaldehyde. 3-Methylbenzyl alcohol + NAD+ <=> 3-Methylbenzaldehyde + NADH + H+ (R05347, EC 1.1.1.90). Catalysed by aryl-alcohol dehydrogenase: DU99_18625.
2-Oxo-2,3-dihydrofuran-5-acetate => 3-Oxoadipate. 2-Oxo-2,3-dihydrofuran-5-acetate + H2O <=> 3-Oxoadipate (R02991, EC 3.1.1.24). Catalysed by 3-oxoadipate enol-lactonase: DU99_26110.
Benzyl alcohol => Benzaldehyde. Benzyl alcohol + NAD+ <=> Benzaldehyde + NADH + H+ (R01763, EC 1.1.1.90). Catalysed by aryl-alcohol dehydrogenase: DU99_18625.
3,4-Dihydroxybenzoate => 3-Carboxy-cis,cis-muconate. 3,4-Dihydroxybenzoate + Oxygen <=> 3-Carboxy-cis,cis-muconate (R01631, EC 1.13.11.3). Catalysed by protocatechuate 3,4-dioxygenase, alpha subunit: DU99_26125; protocatechuate 3,4-dioxygenase, beta subunit: DU99_26120.
3-Carboxy-cis,cis-muconate => 2-Carboxy-2,5-dihydro-5-oxofuran-2-acetate. 2-Carboxy-2,5-dihydro-5-oxofuran-2-acetate <=> 3-Carboxy-cis,cis-muconate (R03307, EC 5.5.1.2). Catalysed by 3-carboxy-cis,cis-muconate cycloisomerase: DU99_26130.
2-Carboxy-2,5-dihydro-5-oxofuran-2-acetate => 2-Oxo-2,3-dihydrofuran-5-acetate. 2-Carboxy-2,5-dihydro-5-oxofuran-2-acetate <=> 2-Oxo-2,3-dihydrofuran-5-acetate + CO2 (R03470, EC 4.1.1.44). Catalysed by 4-carboxymuconolactone decarboxylase: DU99_20020, DU99_26115.
4-Hydroxybenzoate => 3,4-Dihydroxybenzoate. 4-Hydroxybenzoate + Oxygen + NADPH + H+ <=> 3,4-Dihydroxybenzoate + NADP+ + H2O (R01298, EC 1.14.13.2). Catalysed by p-hydroxybenzoate 3-monooxygenase: DU99_26090.
2,3-Dihydroxytoluene => 2-Hydroxy-6-keto-2,4-heptadienoate. 2,3-Dihydroxytoluene + Oxygen <=> 2-Hydroxy-6-keto-2,4-heptadienoate (R04089, EC 1.13.11.2). Catalysed by catechol 2,3-dioxygenase: DU99_05090.
Phenol => 4-Hydroxybenzoate. 4-Hydroxybenzoate <=> Phenol + CO2 (R01238, EC 4.1.1.61). Catalysed by flavin prenyltransferase: DU99_22555, DU99_32610.
epsilon-Caprolactone => 6-Hydroxyhexanoic acid. epsilon-Caprolactone + H2O <=> 6-Hydroxyhexanoic acid (R03751, EC 3.1.1.17). Catalysed by gluconolactonase: DU99_24895, DU99_31065.
3-Vinylcatechol => 2-Hydroxy-6-oxoocta-2,4,7-trienoate. 3-Vinylcatechol + Oxygen <=> 2-Hydroxy-6-oxoocta-2,4,7-trienoate (R05404, EC 1.13.11.2). Catalysed by catechol 2,3-dioxygenase: DU99_05090.
Phenylpropanoate => cis-3-(Carboxy-ethyl)-3,5-cyclo-hexadiene-1,2-diol. Phenylpropanoate + Oxygen + NADH + H+ <=> cis-3-(Carboxy-ethyl)-3,5-cyclo-hexadiene-1,2-diol + NAD+ (R06782, EC 1.14.12.19). Catalysed by 3-phenylpropionate/trans-cinnamate dioxygenase ferredoxin reductase component: DU99_04080, DU99_14025, DU99_14045, DU99_24445, DU99_30405; 3-phenylpropionate/trans-cinnamate dioxygenase ferredoxin component: DU99_14040, DU99_24435, DU99_30410.
1-Hydroxymethylnaphthalene => 1-Naphthaldehyde. 1-Hydroxymethylnaphthalene + NAD+ <=> 1-Naphthaldehyde + NADH + H+ (R06917, EC 1.1.1.1). Catalysed by alcohol dehydrogenase: DU99_05015; S-(hydroxymethyl)glutathione dehydrogenase / alcohol dehydrogenase: DU99_07280, DU99_32485; alcohol dehydrogenase, propanol-preferring: DU99_05015, DU99_22520, DU99_24185.
(2-Naphthyl)methanol => 2-Naphthaldehyde. (2-Naphthyl)methanol + NAD+ <=> 2-Naphthaldehyde + NADH + H+ (R06927, EC 1.1.1.1). Catalysed by alcohol dehydrogenase: DU99_05015; S-(hydroxymethyl)glutathione dehydrogenase / alcohol dehydrogenase: DU99_07280, DU99_32485; alcohol dehydrogenase, propanol-preferring: DU99_05015, DU99_22520, DU99_24185.
